Microbial metabolism in diverse environments - Pseudomonas taiwanensis (part 2 of 3)
KEGG pathway ptai01120
Organism: Pseudomonas taiwanensis (Prokaryotes > Bacteria > other Gammaproteobacteria > Pseudomonas)
Projected from a reference pathway through KEGG orthologs, so not all of it need apply to this organism.

Formaldehyde assimilation, serine pathway (module M00346, partly present):
(6) Phosphoenolpyruvate <=> Oxaloacetate. Reaction R00345 (ppc), as in step 3 of module M00173.
(7) Oxaloacetate <=> (S)-Malate. Reaction R00342 (ICN73_03150), as in step 8 of module M00982.
(8) (S)-Malate <=> L-Malyl-CoA. Reaction R01256. No gene is listed for this step.
(9) L-Malyl-CoA <=> Glyoxylate. Reaction R00473. No gene is listed for this step.
(10) Glyoxylate <=> Glycine. Reaction R00588. No gene is listed for this step.

Ectoine biosynthesis, aspartate => ectoine (module M00033, partly present):
(1) L-Aspartate <=> 4-Phospho-L-aspartate. ATP + L-Aspartate <=> ADP + 4-Phospho-L-aspartate (R00480, EC 2.7.2.4). Catalysed by aspartate kinase: ICN73_25550.
(2) 4-Phospho-L-aspartate <=> L-Aspartate 4-semialdehyde. L-Aspartate 4-semialdehyde + Orthophosphate + NADP+ <=> 4-Phospho-L-aspartate + NADPH + H+ (R02291, EC 1.2.1.11). Catalysed by aspartate-semialdehyde dehydrogenase: asd (ICN73_14025).
(3) L-Aspartate 4-semialdehyde <=> L-2,4-Diaminobutanoate. L-Glutamate + L-Aspartate 4-semialdehyde <=> 2-Oxoglutarate + L-2,4-Diaminobutanoate (R06977, EC 2.6.1.76). Catalysed by diaminobutyrate-2-oxoglutarate transaminase: ICN73_24515.
(4) L-2,4-Diaminobutanoate <=> N(gamma)-Acetyldiaminobutyrate. Reaction R06978. No gene is listed for this step.
(5) N(gamma)-Acetyldiaminobutyrate <=> Ectoine. Reaction R06979. No gene is listed for this step.

Dimethylsulfoniopropionate (DMSP) degradation, demethylation pathway, DMSP => methanethiol (module M00990, partly present):
(1) S,S-Dimethyl-beta-propiothetin <=> 3-(Methylthio)propanoate. Reaction R10333. No gene is listed for this step.
(2) 3-(Methylthio)propanoate <=> 3-(Methylthio)propanoyl-CoA. ATP + 3-(Methylthio)propanoate + CoA <=> AMP + Diphosphate + 3-(Methylthio)propanoyl-CoA (R10820, EC 6.2.1.44). Catalysed by 3-(methylthio)propionyl---CoA ligase: ICN73_18200.
(3) 3-(Methylthio)propanoyl-CoA <=> 3-(Methylthio)acryloyl-CoA. 3-(Methylthio)propanoyl-CoA + Acceptor <=> 3-(Methylthio)acryloyl-CoA + Reduced acceptor (R11130, EC 1.3.99.41). Catalysed by 3-(methylsulfanyl)propanoyl-CoA dehydrogenase: ICN73_04660, ICN73_04670, ICN73_14425, ICN73_18195, ICN73_20400.
(4) 3-(Methylthio)acryloyl-CoA <=> Methanethiol + Acetaldehyde. Reaction R10936. No gene is listed for this step.

Further reactions:
  Acetyl-CoA <=> Malonyl-CoA. ATP + Acetyl-CoA + HCO3- <=> ADP + Orthophosphate + Malonyl-CoA (R00742, EC 6.4.1.2). Catalysed by acetyl-CoA carboxylase, biotin carboxylase subunit: accC (ICN73_03670); acetyl-CoA carboxylase carboxyl transferase subunit alpha: ICN73_12265; acetyl-CoA carboxylase carboxyl transferase subunit beta: ICN73_14050; acetyl-CoA carboxylase biotin carboxyl carrier protein: ICN73_03665.
  3-Hydroxypropionyl-CoA <=> Propenoyl-CoA. 3-Hydroxypropionyl-CoA <=> Propenoyl-CoA + H2O (R03045, EC 4.2.1.17). Catalysed by enoyl-CoA hydratase: ICN73_15290, ICN73_19425; 3-hydroxyacyl-CoA dehydrogenase / enoyl-CoA hydratase / 3-hydroxybutyryl-CoA epimerase / enoyl-CoA isomerase: fadB.
  2-Hydroxymuconate <=> gamma-Oxalocrotonate (R03966, EC 5.3.2.6). Catalysed by 4-oxalocrotonate tautomerase: ICN73_17125.
  2-Hydroxy-5-methyl-cis,cis-muconate <=> 2-Oxo-5-methyl-cis-muconate (R05389, EC 5.3.2.6). Catalysed by 4-oxalocrotonate tautomerase: ICN73_17125.
  Oxaloacetate + Acetyl-CoA <=> Citrate. Citrate + CoA <=> Acetyl-CoA + H2O + Oxaloacetate (R00351, EC 2.3.3.1, 2.3.3.5). Catalysed by citrate synthase: gltA (ICN73_24415); 2-methylcitrate synthase: prpC.
  Isocitrate <=> Oxalosuccinate. Isocitrate + NADP+ <=> Oxalosuccinate + NADPH + H+ (R01899, EC 1.1.1.42). Catalysed by isocitrate dehydrogenase: icd, ICN73_23625.
  Oxalosuccinate <=> 2-Oxoglutarate. Oxalosuccinate <=> 2-Oxoglutarate + CO2 (R00268, EC 1.1.1.42). Catalysed by isocitrate dehydrogenase: icd, ICN73_23625.
  2-Oxoglutarate <=> L-Glutamate. L-Glutamate + NADP+ + H2O <=> 2-Oxoglutarate + Ammonia + NADPH + H+ (R00248, EC 1.4.1.13, 1.4.1.4). Catalysed by glutamate dehydrogenase (NADP+): gdhA (ICN73_03065); glutamate synthase (NADPH) large chain: gltB (ICN73_08280); glutamate synthase (NADPH) small chain: ICN73_08285.
  trans-Cinnamate <=> cis-3-(3-Carboxyethenyl)-3,5-cyclohexadiene-1,2-diol. trans-Cinnamate + Oxygen + NADH + H+ <=> cis-3-(3-Carboxyethenyl)-3,5-cyclohexadiene-1,2-diol + NAD+ (R06783, EC 1.14.12.19). Catalysed by 3-phenylpropionate/trans-cinnamate dioxygenase ferredoxin component: ICN73_20435.
  Acetyl phosphate <=> Acetyl-CoA. Acetyl-CoA + Orthophosphate <=> CoA + Acetyl phosphate (R00230, EC 2.3.1.8). Catalysed by phosphate acetyltransferase: pta (ICN73_02570).
  Acetate <=> Acetyl-CoA. ATP + Acetate + CoA <=> AMP + Diphosphate + Acetyl-CoA (R00235, EC 6.2.1.1). Catalysed by acetyl-CoA synthetase: acs (ICN73_10275), ICN73_15270, acs (ICN73_25620).
  10-Formyltetrahydrofolate <=> 5,10-Methenyltetrahydrofolate. 5,10-Methenyltetrahydrofolate + H2O <=> 10-Formyltetrahydrofolate + H+ (R01655, EC 3.5.4.9). Catalysed by methylenetetrahydrofolate dehydrogenase (NADP+) / methenyltetrahydrofolate cyclohydrolase: folD (ICN73_15555), folD (ICN73_16815).
  5,10-Methenyltetrahydrofolate <=> 5,10-Methylenetetrahydrofolate. 5,10-Methylenetetrahydrofolate + NADP+ <=> 5,10-Methenyltetrahydrofolate + NADPH (R01220, EC 1.5.1.5). Catalysed by methylenetetrahydrofolate dehydrogenase (NADP+) / methenyltetrahydrofolate cyclohydrolase: folD.
  5,10-Methylenetetrahydrofolate <=> 5-Methyltetrahydrofolate. 5-Methyltetrahydrofolate + NAD+ <=> 5,10-Methylenetetrahydrofolate + NADH + H+ (R07168, EC 1.5.1.54). Catalysed by methylenetetrahydrofolate reductase (NADH): metF (ICN73_08845), ICN73_10635.
  5-Aminopentanal <=> 5-Aminopentanoate. 5-Aminopentanal + NAD+ + H2O <=> 5-Aminopentanoate + NADH + H+ (R12215, EC 1.2.1.19). Catalysed by aminobutyraldehyde dehydrogenase: ICN73_11925.
  (2R)-3-Sulfolactate <=> 3-Sulfopyruvate. (2R)-3-Sulfolactate + NAD+ <=> 3-Sulfopyruvate + NADH + H+ (R07136, EC 1.1.1.37). Catalysed by malate dehydrogenase: ICN73_03150.
  2-Hydroxy-5-carboxymethylmuconate semialdehyde <=> 5-Carboxymethyl-2-hydroxymuconate. 2-Hydroxy-5-carboxymethylmuconate semialdehyde + NAD+ + H2O <=> 5-Carboxymethyl-2-hydroxymuconate + NADH + H+ (R04418, EC 1.1.1.312). Catalysed by 2-hydroxy-4-carboxymuconate semialdehyde hemiacetal dehydrogenase: ICN73_16930.
  3-Oxopropanoate <=> Acetyl-CoA. 3-Oxopropanoate + CoA + NAD+ <=> Acetyl-CoA + CO2 + NADH + H+ (R00705, EC 1.2.1.18, 1.2.1.27). Catalysed by malonate-semialdehyde dehydrogenase (acetylating) / methylmalonate-semialdehyde dehydrogenase: ICN73_03475, ICN73_10480, ICN73_16870.
  3-Oxopropanoate <=> Acetyl-CoA. 3-Oxopropanoate + CoA + NADP+ <=> Acetyl-CoA + CO2 + NADPH + H+ (R00706, EC 1.2.1.18). Catalysed by malonate-semialdehyde dehydrogenase (acetylating) / methylmalonate-semialdehyde dehydrogenase: ICN73_03475, ICN73_10480, ICN73_16870.
  Oxaloacetate <=> Phosphoenolpyruvate. ATP + Oxaloacetate <=> ADP + Phosphoenolpyruvate + CO2 (R00341, EC 4.1.1.49). Catalysed by phosphoenolpyruvate carboxykinase (ATP): ICN73_05340.
  (S)-Malate <=> Pyruvate + CO2. (S)-Malate + NADP+ <=> Pyruvate + CO2 + NADPH + H+ (R00216, EC 1.1.1.40). Catalysed by malate dehydrogenase (oxaloacetate-decarboxylating)(NADP+): ICN73_08235.
  Nitrite <=> Ammonia. Ammonia + 3 NAD+ + 2 H2O <=> Nitrite + 3 NADH + 3 H+ (R00787, EC 1.7.1.15). Catalysed by nitrite reductase (NADH) large subunit: nirB (ICN73_12755); nitrite reductase (NADH) small subunit: nirD (ICN73_12760).
  Thiosulfate <=> Tetrathionate. 2 Thiosulfate + 2 Ferricytochrome c <=> Tetrathionate + 2 Ferrocytochrome c (R00029, EC 1.8.2.2). Catalysed by thiosulfate dehydrogenase: ICN73_22890.
  Thiosulfate <=> Sulfate. Thiosulfate + 5 H2O + 8 Ferricytochrome c <=> 2 Sulfate + 8 Ferrocytochrome c + 10 H+ (R10151). Catalysed by sulfur-oxidizing protein SoxY: ICN73_21955.
  Acetaldehyde <=> Acetate. Acetaldehyde + NAD+ + H2O <=> Acetate + NADH + H+ (R00710, EC 1.2.1.3). Catalysed by aldehyde dehydrogenase (NAD+): ICN73_17055, ICN73_22450.
  Acetaldehyde <=> Acetate. Acetaldehyde + NADP+ + H2O <=> Acetate + NADPH + H+ (R00711, EC 1.2.1.-). Catalysed by aldehyde dehydrogenase: ICN73_03735, ICN73_21940.
  Glycolate <=> Glyoxylate. Glycolate + NADP+ <=> Glyoxylate + NADPH + H+ (R00465, EC 1.1.1.79). Catalysed by glyoxylate/hydroxypyruvate/2-ketogluconate reductase: ICN73_10825.
  Glycolate <=> Glyoxylate. Glycolate + Oxygen <=> Glyoxylate + Hydrogen peroxide (R00475, EC 1.1.3.15). Catalysed by glycolate dehydrogenase FAD-linked subunit: glcD (ICN73_22575); glycolate dehydrogenase FAD-binding subunit: glcE (ICN73_22580); glycolate dehydrogenase iron-sulfur subunit: glcF (ICN73_22585).
  Glycolate <=> Glyoxylate. Glycolate + Acceptor <=> Glyoxylate + Reduced acceptor (R00476, EC 1.1.99.14). Catalysed by glycolate dehydrogenase FAD-linked subunit: glcD; glycolate dehydrogenase FAD-binding subunit: glcE; glycolate dehydrogenase iron-sulfur subunit: glcF.
  Glycolate <=> Glyoxylate. Glycolate + NAD+ <=> Glyoxylate + NADH + H+ (R00717, EC 1.1.1.29). Catalysed by glycerate dehydrogenase: ICN73_02615.
  Succinate <=> Succinyl-CoA. Succinyl-CoA + Acetate <=> Acetyl-CoA + Succinate (R10343, EC 2.8.3.18). Catalysed by succinyl-CoA:acetate CoA-transferase: ICN73_05860.
  Fumarate + Acetoacetate <=> 4-Fumarylacetoacetate. Acetoacetate + Fumarate <=> 4-Fumarylacetoacetate + H2O (R01364, EC 3.7.1.2). Catalysed by fumarylacetoacetase: fahA (ICN73_10735).
  (S)-Malate <=> Glyoxylate. (S)-Malate + CoA <=> Acetyl-CoA + H2O + Glyoxylate (R00472, EC 2.3.3.9). Catalysed by malate synthase: ICN73_04730.
  Pyruvate <=> Phosphoenolpyruvate. ATP + Pyruvate <=> ADP + Phosphoenolpyruvate (R00200, EC 2.7.1.40). Catalysed by pyruvate kinase: pyk (ICN73_11320), pyk (ICN73_23485), pyk (ICN73_24895).
  Phosphonoacetaldehyde <=> Acetaldehyde. Phosphonoacetaldehyde + H2O <=> Acetaldehyde + Orthophosphate (R00747, EC 3.11.1.1). Catalysed by phosphonoacetaldehyde hydrolase: ICN73_15245.
  Pyruvate <=> Acetyl-CoA. Pyruvate + CoA + NAD+ <=> Acetyl-CoA + CO2 + NADH + H+ (R00209, EC 1.2.1.104). Catalysed by pyruvate dehydrogenase E1 component: aceE (ICN73_04820); dihydrolipoyl dehydrogenase: lpdA (ICN73_06590), lpdA (ICN73_24380), lpdA (ICN73_25475); pyruvate dehydrogenase E2 component (dihydrolipoyllysine-residue acetyltransferase): ICN73_03695, aceF (ICN73_04825).
  Pyruvate + Succinate semialdehyde <=> 2,4-Dihydroxyhept-2-enedioate. Succinate semialdehyde + Pyruvate <=> 2,4-Dihydroxyhept-2-enedioate (R01647, EC 4.1.2.52). Catalysed by 4-hydroxy-2-oxoheptanedioate aldolase: ICN73_16885.
  Succinate semialdehyde <=> Succinate. Succinate semialdehyde + NAD+ + H2O <=> Succinate + NADH + H+ (R00713, EC 1.2.1.16, 1.2.1.24). Catalysed by succinate-semialdehyde dehydrogenase / glutarate-semialdehyde dehydrogenase: gabD, ICN73_16780; succinate-semialdehyde dehydrogenase: ICN73_19875.
  Succinate semialdehyde <=> Succinate. Succinate semialdehyde + NADP+ + H2O <=> Succinate + NADPH + H+ (R00714, EC 1.2.1.16, 1.2.1.79). Catalysed by succinate-semialdehyde dehydrogenase / glutarate-semialdehyde dehydrogenase: gabD, ICN73_16780; succinate-semialdehyde dehydrogenase: ICN73_19875.
  (S)-3-Hydroxybutanoyl-CoA <=> Acetoacetyl-CoA. (S)-3-Hydroxybutanoyl-CoA + NADP+ <=> Acetoacetyl-CoA + NADPH + H+ (R01976, EC 1.1.1.157). Catalysed by 3-hydroxybutyryl-CoA dehydrogenase: paaC, ICN73_22625.
  4-Methylcatechol <=> 3-Methyl-cis,cis-hexadienedioate. 4-Methylcatechol + Oxygen <=> 3-Methyl-cis,cis-hexadienedioate (R05299, EC 1.13.11.1). Catalysed by catechol 1,2-dioxygenase: catA.
  3-Methyl-cis,cis-hexadienedioate <=> 3-Methylmuconolactone (R09229, EC 5.5.1.1). Catalysed by muconate cycloisomerase: ICN73_22400.
  L-Glutamate <=> L-Glutamine. 2 L-Glutamate + NADP+ <=> L-Glutamine + 2-Oxoglutarate + NADPH + H+ (R00114, EC 1.4.1.13). Catalysed by glutamate synthase (NADPH) large chain: gltB; glutamate synthase (NADPH) small chain: ICN73_08285.
  L-Glutamate <=> 2-Oxoglutarate. L-Glutamate + NAD+ + H2O <=> 2-Oxoglutarate + Ammonia + NADH + H+ (R00243, EC 1.4.1.2). Catalysed by glutamate dehydrogenase: ICN73_14590.
  2-Oxoglutarate <=> Succinyl-CoA. 2-Oxoglutarate + CoA + NAD+ <=> Succinyl-CoA + CO2 + NADH + H+ (R08549, EC 1.2.1.105). Catalysed by 2-oxoglutarate dehydrogenase E1 component: ICN73_24390; dihydrolipoyl dehydrogenase: lpdA; 2-oxoglutarate dehydrogenase E2 component (dihydrolipoamide succinyltransferase): odhB (ICN73_24385).
  4-Aminobutanoate <=> Succinate semialdehyde. 4-Aminobutanoate + 2-Oxoglutarate <=> Succinate semialdehyde + L-Glutamate (R01648, EC 2.6.1.19). Catalysed by 5-aminovalerate/4-aminobutyrate aminotransferase: gabT.
  L-Glutamate <=> L-Glutamyl-tRNA(Glu). tRNA(Glu) + L-Glutamate + ATP <=> L-Glutamyl-tRNA(Glu) + Diphosphate + AMP (R05578, EC 6.1.1.17). Catalysed by glutamyl-tRNA synthetase: ICN73_13935.
  L-Glutamyl-tRNA(Glu) <=> (S)-4-Amino-5-oxopentanoate. L-Glutamyl-tRNA(Glu) + NADPH + H+ <=> (S)-4-Amino-5-oxopentanoate + tRNA(Glu) + NADP+ (R04109, EC 1.2.1.70). Catalysed by glutamyl-tRNA reductase: ICN73_02770.
  (S)-4-Amino-5-oxopentanoate <=> 5-Aminolevulinate. 5-Aminolevulinate <=> (S)-4-Amino-5-oxopentanoate (R02272, EC 5.4.3.8). Catalysed by glutamate-1-semialdehyde 2,1-aminomutase: hemL (ICN73_09790).
  5-Aminolevulinate <=> Porphobilinogen. 2 5-Aminolevulinate <=> Porphobilinogen + 2 H2O (R00036, EC 4.2.1.24). Catalysed by porphobilinogen synthase: hemB (ICN73_20930).
  Porphobilinogen <=> Hydroxymethylbilane. 4 Porphobilinogen + H2O <=> Hydroxymethylbilane + 4 Ammonia (R00084, EC 2.5.1.61). Catalysed by hydroxymethylbilane synthase: hemC (ICN73_05640).
  Uroporphyrinogen III <=> Precorrin 2. 2 S-Adenosyl-L-methionine + Uroporphyrinogen III <=> 2 S-Adenosyl-L-homocysteine + Precorrin 2 (R03194, EC 2.1.1.107). Catalysed by uroporphyrin-III C-methyltransferase / precorrin-2 dehydrogenase / sirohydrochlorin ferrochelatase: cobA (ICN73_23560); uroporphyrin-III C-methyltransferase: cobA (ICN73_14640).
  Precorrin 2 <=> Sirohydrochlorin. Precorrin 2 + NAD+ <=> Sirohydrochlorin + NADH + H+ (R03947, EC 1.3.1.76). Catalysed by uroporphyrin-III C-methyltransferase / precorrin-2 dehydrogenase / sirohydrochlorin ferrochelatase: cobA.
  Isocitrate <=> Glyoxylate. Isocitrate <=> Succinate + Glyoxylate (R00479, EC 4.1.3.1). Catalysed by isocitrate/methylisocitrate lyase: aceA.
  3-Phospho-D-glycerate <=> 3-Phosphonooxypyruvate. 3-Phospho-D-glycerate + NAD+ <=> 3-Phosphonooxypyruvate + NADH + H+ (R01513, EC 1.1.1.95). Catalysed by D-3-phosphoglycerate dehydrogenase / 2-oxoglutarate reductase: serA (ICN73_07640), ICN73_17265.
  D-Glyceraldehyde 3-phosphate <=> 3-Phospho-D-glycerate. D-Glyceraldehyde 3-phosphate + NADP+ + H2O <=> 3-Phospho-D-glycerate + NADPH + H+ (R01058, EC 1.2.1.9). Catalysed by glyceraldehyde-3-phosphate dehydrogenase (NADP+): ICN73_18695.
  D-Fructose 6-phosphate <=> D-Erythrose 4-phosphate. D-Fructose 6-phosphate + Orthophosphate <=> Acetyl phosphate + D-Erythrose 4-phosphate + H2O (R00761, EC 4.1.2.22). Catalysed by xylulose-5-phosphate/fructose-6-phosphate phosphoketolase: ICN73_19345.
  D-Ribose 5-phosphate <=> 5-Phospho-alpha-D-ribose 1-diphosphate. ATP + D-Ribose 5-phosphate <=> AMP + 5-Phospho-alpha-D-ribose 1-diphosphate (R01049, EC 2.7.6.1). Catalysed by ribose-phosphate pyrophosphokinase: ICN73_02810, ICN73_21575.
  N6-Hydroxy-L-lysine <=> N6-Acetyl-N6-hydroxy-L-lysine. Acetyl-CoA + N6-Hydroxy-L-lysine <=> CoA + N6-Acetyl-N6-hydroxy-L-lysine (R03168, EC 2.3.1.102). Catalysed by acetyl CoA:N6-hydroxylysine acetyl transferase: ICN73_24305.
  L-Serine <=> O-Acetyl-L-serine. L-Serine + Acetyl-CoA <=> O-Acetyl-L-serine + CoA (R00586, EC 2.3.1.30). Catalysed by serine O-acetyltransferase: ICN73_00840, cysE (ICN73_02200), ICN73_05465, ICN73_16800, ICN73_19950.
  Hydrogen sulfide + O-Acetyl-L-serine <=> Acetate + L-Cysteine. O-Acetyl-L-serine + Hydrogen sulfide <=> L-Cysteine + Acetate (R00897, EC 2.5.1.47). Catalysed by cysteine synthase: cysK (ICN73_26050).
  L-Serine <=> 5,10-Methylenetetrahydromethanopterin. L-Serine + 5,6,7,8-Tetrahydromethanopterin <=> 5,10-Methylenetetrahydromethanopterin + Glycine + H2O (R09099, EC 2.1.2.1). Catalysed by glycine hydroxymethyltransferase: ICN73_03085, ICN73_04910, ICN73_16825.
  2-Phospho-D-glycerate <=> 3-Phospho-D-glycerate (R01518, EC 5.4.2.12). Catalysed by 2,3-bisphosphoglycerate-independent phosphoglycerate mutase: ICN73_08450, ICN73_23470.
  6-Phospho-D-gluconate <=> 6-Phospho-2-dehydro-D-gluconate. 6-Phospho-D-gluconate + NAD+ <=> 6-Phospho-2-dehydro-D-gluconate + NADH + H+ (R02032, EC 1.1.1.43). Catalysed by phosphogluconate 2-dehydrogenase: ICN73_19030.
  6-Phospho-D-gluconate <=> 6-Phospho-2-dehydro-D-gluconate. 6-Phospho-D-gluconate + NADP+ <=> 6-Phospho-2-dehydro-D-gluconate + NADPH + H+ (R02034, EC 1.1.1.43). Catalysed by phosphogluconate 2-dehydrogenase: ICN73_19030.
  alpha-D-Glucose 6-phosphate <=> beta-D-Fructose 6-phosphate (R02740, EC 5.3.1.9). Catalysed by glucose-6-phosphate isomerase: pgi.
  Toluate <=> cis-1,2-Dihydroxy-4-methylcyclohexa-3,5-diene-1-carboxylate. Toluate + Oxygen + NADPH + H+ <=> cis-1,2-Dihydroxy-4-methylcyclohexa-3,5-diene-1-carboxylate + NADP+ (R05291, EC 1.14.12.-). Catalysed by benzoate/toluate 1,2-dioxygenase subunit alpha: benA; benzoate/toluate 1,2-dioxygenase subunit beta: benB; benzoate/toluate 1,2-dioxygenase reductase component: ICN73_19820.
  cis-1,2-Dihydroxy-4-methylcyclohexa-3,5-diene-1-carboxylate <=> 4-Methylcatechol. cis-1,2-Dihydroxy-4-methylcyclohexa-3,5-diene-1-carboxylate + NADP+ <=> 4-Methylcatechol + CO2 + NADPH + H+ (R05293, EC 1.3.1.67). Catalysed by dihydroxycyclohexadiene carboxylate dehydrogenase: ICN73_19815.
  Homogentisate <=> 4-Maleylacetoacetate. Homogentisate + Oxygen <=> 4-Maleylacetoacetate (R02519, EC 1.13.11.5). Catalysed by homogentisate 1,2-dioxygenase: ICN73_10730.
  4-Maleylacetoacetate <=> 4-Fumarylacetoacetate (R03181, EC 5.2.1.2). Catalysed by maleylacetoacetate isomerase: maiA (ICN73_10740).
  3-Fumarylpyruvate <=> Fumarate + Pyruvate. 3-Fumarylpyruvate + H2O <=> Fumarate + Pyruvate (R01085, EC 3.7.1.20). Catalysed by fumarylpyruvate hydrolase: ICN73_12775.
  4-Hydroxybenzoate <=> Phenol. 4-Hydroxybenzoate <=> Phenol + CO2 (R01238, EC 4.1.1.61). Catalysed by flavin prenyltransferase: ICN73_03720.
  3,4-Dihydroxybenzoate <=> 3-Carboxy-cis,cis-muconate. 3,4-Dihydroxybenzoate + Oxygen <=> 3-Carboxy-cis,cis-muconate (R01631, EC 1.13.11.3). Catalysed by protocatechuate 3,4-dioxygenase, alpha subunit: pcaG (ICN73_10550); protocatechuate 3,4-dioxygenase, beta subunit: pcaH (ICN73_10545).
  Formate <=> CO2. Formate + NAD+ <=> H+ + CO2 + NADH (R00519, EC 1.17.1.9). Catalysed by formate dehydrogenase major subunit: fdnG (ICN73_04035), fdhF (ICN73_15135); formate dehydrogenase iron-sulfur subunit: fdxH (ICN73_04030), ICN73_15130; formate dehydrogenase subunit delta: ICN73_15140; formate dehydrogenase subunit gamma: ICN73_04025, ICN73_15125.
  4-Hydroxybenzoate <=> 3,4-Dihydroxybenzoate. 4-Hydroxybenzoate + Oxygen + NADPH + H+ <=> 3,4-Dihydroxybenzoate + NADP+ + H2O (R01298, EC 1.14.13.2). Catalysed by p-hydroxybenzoate 3-monooxygenase: pobA (ICN73_18280).
  4-Hydroxybenzoate <=> 4-Hydroxybenzoyl-CoA. 4-Hydroxybenzoyl-CoA + H2O <=> 4-Hydroxybenzoate + CoA (R01301, EC 3.1.2.23). Catalysed by 4-hydroxybenzoyl-CoA thioesterase: ybgC (ICN73_00310).
  Benzoate <=> (1R,6S)-1,6-Dihydroxycyclohexa-2,4-diene-1-carboxylate. Benzoate + NADPH + H+ + Oxygen <=> (1R,6S)-1,6-Dihydroxycyclohexa-2,4-diene-1-carboxylate + NADP+ (R05622, EC 1.14.12.10). Catalysed by benzoate/toluate 1,2-dioxygenase subunit alpha: benA; benzoate/toluate 1,2-dioxygenase subunit beta: benB; benzoate/toluate 1,2-dioxygenase reductase component: ICN73_19820.
  Methylamine <=> Formaldehyde. Methylamine + H2O + 2 Amicyanin <=> Formaldehyde + Ammonia + 2 Reduced amicyanin + 2 H+ (R00606, EC 1.4.9.1). Catalysed by quinohemoprotein amine dehydrogenase: peaA (ICN73_18625).
  Formaldehyde <=> Formate. Formaldehyde + NAD+ + H2O <=> Formate + NADH + H+ (R00604, EC 1.2.1.46). Catalysed by glutathione-independent formaldehyde dehydrogenase: fdhA (ICN73_04880).
  S-(Hydroxymethyl)glutathione <=> S-Formylglutathione. S-(Hydroxymethyl)glutathione + NAD+ <=> S-Formylglutathione + NADH + H+ (R06983, EC 1.1.1.284). Catalysed by S-(hydroxymethyl)glutathione dehydrogenase / alcohol dehydrogenase: ICN73_12305.
  S-Formylglutathione <=> Formate. S-Formylglutathione + H2O <=> Formate + Glutathione (R00527, EC 3.1.2.12). Catalysed by S-formylglutathione hydrolase: fghA (ICN73_12310).
  D-Gluconic acid <=> 6-Phospho-D-gluconate. ATP + D-Gluconic acid <=> ADP + 6-Phospho-D-gluconate (R01737, EC 2.7.1.12). Catalysed by gluconokinase: ICN73_18820.
  D-Gluconic acid <=> 2-Keto-D-gluconic acid. D-Gluconic acid + NADP+ <=> 2-Keto-D-gluconic acid + NADPH + H+ (R01739, EC 1.1.1.215). Catalysed by glyoxylate/hydroxypyruvate/2-ketogluconate reductase: ICN73_10825.
  2-Keto-D-gluconic acid <=> 6-Phospho-2-dehydro-D-gluconate. ATP + 2-Keto-D-gluconic acid <=> ADP + 6-Phospho-2-dehydro-D-gluconate (R02658, EC 2.7.1.13). Catalysed by dehydrogluconokinase: ICN73_19020.
  D-Gluconic acid <=> 2-Keto-D-gluconic acid. D-Gluconic acid + FAD <=> 2-Keto-D-gluconic acid + FADH2 (R01741, EC 1.1.99.3). Catalysed by gluconate 2-dehydrogenase alpha chain: ICN73_19000; gluconate 2-dehydrogenase gamma chain: ICN73_18995.
  L-Aspartate 4-semialdehyde <=> (2S,4S)-4-Hydroxy-2,3,4,5-tetrahydrodipicolinate. L-Aspartate 4-semialdehyde + Pyruvate <=> (2S,4S)-4-Hydroxy-2,3,4,5-tetrahydrodipicolinate + H2O (R10147, EC 4.3.3.7). Catalysed by 4-hydroxy-tetrahydrodipicolinate synthase: ICN73_00210, ICN73_14360, dapA (ICN73_17780).
  2-Hydroxy-5-carboxymethylmuconate semialdehyde <=> 5-Carboxymethyl-2-hydroxymuconate. 2-Hydroxy-5-carboxymethylmuconate semialdehyde + NADP+ + H2O <=> 5-Carboxymethyl-2-hydroxymuconate + NADPH + H+ (R04419, EC 1.1.1.312). Catalysed by 2-hydroxy-4-carboxymuconate semialdehyde hemiacetal dehydrogenase: ICN73_16930.
  3-Hydroxypimeloyl-CoA <=> 3-Oxopimeloyl-CoA. 3-Hydroxypimeloyl-CoA + NAD+ <=> 3-Oxopimeloyl-CoA + NADH + H+ (R05305, EC 1.1.1.35). Catalysed by 3-hydroxyacyl-CoA dehydrogenase / enoyl-CoA hydratase / 3-hydroxybutyryl-CoA epimerase / enoyl-CoA isomerase: fadB.
  3-Oxopimeloyl-CoA <=> Glutaryl-CoA. 3-Oxopimeloyl-CoA + CoA <=> Glutaryl-CoA + Acetyl-CoA (R05586, EC 2.3.1.16). Catalysed by acetyl-CoA acyltransferase: fadA.
  Xanthine <=> Urate. Xanthine + NAD+ + H2O <=> Urate + NADH + H+ (R02103, EC 1.17.1.4). Catalysed by xanthine dehydrogenase YagR molybdenum-binding subunit: ICN73_19230; xanthine dehydrogenase YagS FAD-binding subunit: ICN73_19235; xanthine dehydrogenase small subunit: xdhA (ICN73_24785); xanthine dehydrogenase large subunit: xdhB (ICN73_24790); xanthine dehydrogenase YagT iron-sulfur-binding subunit: ICN73_19240.
  5-Hydroxyisourate <=> 5-Hydroxy-2-oxo-4-ureido-2,5-dihydro-1H-imidazole-5-carboxylate. 5-Hydroxyisourate + H2O <=> 5-Hydroxy-2-oxo-4-ureido-2,5-dihydro-1H-imidazole-5-carboxylate (R06601, EC 3.5.2.17). Catalysed by 5-hydroxyisourate hydrolase: uraH (ICN73_24820).
  (S)-Allantoin <=> Allantoate. (S)-Allantoin + H2O <=> Allantoate (R02425, EC 3.5.2.5). Catalysed by allantoinase: puuE (ICN73_24825).
  Urea <=> HCO3- + Ammonia. Urea + 2 H2O <=> HCO3- + 2 Ammonia (R13420, EC 3.5.1.5). Catalysed by urease subunit alpha: ureC (ICN73_21265); urease subunit beta: ICN73_21270; urease subunit gamma: ICN73_21275.
  Ammonia <=> L-Glutamine. ATP + L-Glutamate + Ammonia <=> ADP + Orthophosphate + L-Glutamine (R00253, EC 6.3.1.2). Catalysed by glutamine synthetase: ICN73_06925, ICN73_07495, ICN73_07500, glnA (ICN73_08495), ICN73_15100, ICN73_19890, ICN73_25450, ICN73_25935.
  (S)-Ureidoglycine <=> (S)-Ureidoglycolate. (S)-Ureidoglycine + H2O <=> (S)-Ureidoglycolate + Ammonia (R05554, EC 3.5.3.26). Catalysed by (S)-ureidoglycine aminohydrolase: ICN73_18310.
  (S)-Allantoin <=> (R)(-)-Allantoin (R03925, EC 5.1.99.3). Catalysed by allantoin racemase: ICN73_24955.
